MetaCyc:dTDP-beta-L-rhamnose biosynthesis in an organism or community that the file does not name
Subsystem of Model Exported from COBRA Toolbox (emilpaulitz/PCM), a genome-scale metabolic model of an organism or community that the file does not name. It holds 4 reactions and 1 gene.

1. Phosphoglucomutase, EC 5.4.2.2
   beta-D-glucose 6-phosphate + 0.0396001 prot_G01260 -> Glucose 1-phosphate  (chloroplast)
   Genes: ATZin9_5G50290

2. Phosphoglucomutase (reversible), EC 5.4.2.2
   Glucose 1-phosphate + 0.116747 prot_G01260 -> beta-D-glucose 6-phosphate  (chloroplast)
   Genes: ATZin9_5G50290

3. alpha-D-glucose 1,6-phosphomutase, EC 5.4.2.2
   2 H+, proton + Glucose 1-phosphate + 0.116747 prot_G01260 -> D-Glucose 6-phosphate  (chloroplast)
   Genes: ATZin9_5G50290

4. alpha-D-glucose 1,6-phosphomutase (reversible), EC 5.4.2.2
   D-Glucose 6-phosphate + 0.0396001 prot_G01260 -> 2 H+, proton + Glucose 1-phosphate  (chloroplast)
   Genes: ATZin9_5G50290